One subsystem of AGORA2 Acinetobacter baumannii ABNIH22, a genome-scale metabolic model of Acinetobacter baumannii ABNIH22, version 2.01: 17 reactions and 21 genes.

reaction | equation | compartment | EC | gene rule | PMID
ATP phosphoribosyltransferase | ATP + 5-Phospho-alpha-D-ribose 1-diphosphate -> Diphosphate + 1-(5-Phosphoribosyl)-ATP | cytosol | 2.4.2.17 | 1094486.3.2490_2.peg | -
phosphoribosyl-ATP pyrophosphatase | Water + 1-(5-Phosphoribosyl)-ATP -> proton + Diphosphate + 1-(5-Phosphoribosyl)-AMP | cytosol | 3.6.1.31 | 1094486.3.604_5_4.peg | -
phosphoribosyl-AMP cyclohydrolase | Water + 1-(5-Phosphoribosyl)-AMP -> 1-(5-Phosphoribosyl)-5-[(5-phosphoribosylamino)methylideneamino]imidazole-4-carboxamide | cytosol | 3.5.4.19 | 1094486.3.604_5_4.peg | -
1-(5-phosphoribosyl)-5-[(5-phosphoribosylamino)methylideneamino)imidazole-4-carboxamide isomerase | 1-(5-Phosphoribosyl)-5-[(5-phosphoribosylamino)methylideneamino]imidazole-4-carboxamide <-> 5-[(5-phospho-1-deoxyribulos-1-ylamino)methylideneamino]-1-(5-phosphoribosyl)imidazole-4-carboxamide | cytosol | 5.3.1.16 | 1094486.3.1566_6.peg | -
Imidazole-glycerol-3-phosphate synthase | L-glutamine + 5-[(5-phospho-1-deoxyribulos-1-ylamino)methylideneamino]-1-(5-phosphoribosyl)imidazole-4-carboxamide -> 5-Amino-1-(5-Phospho-D-ribosyl)imidazole-4-carboxamide + D-erythro-1-(Imidazol-4-yl)glycerol 3-phosphate + L-glutamate + proton | cytosol | 2.4.2.- | 1094486.3.1563_7.peg | -
imidazoleglycerol-phosphate dehydratase | D-erythro-1-(Imidazol-4-yl)glycerol 3-phosphate -> Water + 3-(Imidazol-4-yl)-2-oxopropyl phosphate | cytosol | 4.2.1.19 | 1094486.3.1562_8.peg | -
Histidinol-phosphate aminotransferase (EC 2.6.1.9) | 2-Oxoglutarate + L-Histidinol phosphate <-> L-glutamate + 3-(Imidazol-4-yl)-2-oxopropyl phosphate | cytosol | 2.6.1.9 | 1094486.3.3487_9.peg | -
histidinol-phosphatase | Water + L-Histidinol phosphate -> L-Histidinol + hydrogenphosphate | cytosol | 3.1.3.15 | - | -
histidinol dehydrogenase | Water + L-Histidinol + 2 Nicotinamide adenine dinucleotide -> 3 proton + L-histidine + 2 Nicotinamide adenine dinucleotide - reduced | cytosol | 1.1.1.23 | 1094486.3.3488_15.peg | -
Histidase | L-histidine -> Ammonium + Urocanate | cytosol | 4.3.1.3 | ABNIH22_RS23015 | -
Urocanase | Water + Urocanate -> 4-Imidazolone-5-propanoate | cytosol | 4.2.1.49 | ABNIH22_RS23010 | -
Imidazolonepropionase | 4-Imidazolone-5-propanoate + Water -> N-Formimidoyl-L-glutamate + proton | cytosol | 3.5.2.7 | ABNIH22_RS23025 | -
formimidoylglutamase | N-Formimidoyl-L-glutamate + Water + proton -> Formamide + L-glutamate | cytosol | 3.5.3.8 | ABNIH22_RS23030 | -
L-histidinol:NAD+ oxidoreductase | L-Histidinol + Nicotinamide adenine dinucleotide <-> proton + L-Histidinal + Nicotinamide adenine dinucleotide - reduced | cytosol | - | ABNIH22_RS37965 | -
L-histidinal:NAD+ oxidoreductase | Water + L-Histidinal + Nicotinamide adenine dinucleotide -> 2 proton + L-histidine + Nicotinamide adenine dinucleotide - reduced | cytosol | - | ABNIH22_RS37965 | -
Imidazole Acetaldeyde Dehydrogenase | Water + imidazole-4-acetaldehyde + Nicotinamide adenine dinucleotide -> 2 proton + imidazol-4-ylacetate + Nicotinamide adenine dinucleotide - reduced | cytosol | 1.2.1.3 | ABNIH22_RS24005 or ABNIH22_RS21245 or ABNIH22_RS27695 or ABNIH22_RS20955 or ABNIH22_RS34470 or ABNIH22_RS27035 | -
iad[c] amidohydrolase | Water + Indole-3-acetamide -> indole-3-acetate + Ammonium | cytosol | 3.5.1.4 | ABNIH22_RS36720 or ABNIH22_RS36515 or ABNIH22_RS39070 | -

Genes: 1094486.3.2490_2.peg, ABNIH22_RS23030, ABNIH22_RS23015, 1094486.3.3488_15.peg, ABNIH22_RS37965, 1094486.3.3487_9.peg, 1094486.3.1563_7.peg, 1094486.3.1562_8.peg, ABNIH22_RS24005, ABNIH22_RS21245, ABNIH22_RS27695, ABNIH22_RS20955, ABNIH22_RS34470, ABNIH22_RS27035, ABNIH22_RS36720, ABNIH22_RS36515, ABNIH22_RS39070, ABNIH22_RS23025, 1094486.3.604_5_4.peg, 1094486.3.1566_6.peg, ABNIH22_RS23010

Subsystem: Histidine metabolism